bigg_universe (cdanielmachado/carveme): Steroid Metabolism
Organism: an organism or community that the file does not name
98 reactions.
The model file names no subsystems; reactions are grouped by the subsystem or pathway that their identifiers have in BiGG, VMH, KEGG or MetaCyc, so a group may be only a fragment of its pathway.

1. 5alpha-Dihydrotestosterone sulfotransferase (5ADTSTSTERONESULT)
   5alpha-Dihydrotestosterone + 3'-Phosphoadenylyl sulfate ⇌ 5alpha-Dihydrotestosterone sulfate + H+ + Adenosine 3',5'-bisphosphate  (cytosol)

2. Steroid sulfotransferase (CHSTEROLSULT), EC 2.8.2.2
   Chsterol c + 3'-Phosphoadenylyl sulfate ⇌ Cholesterol sulfate + H+ + Adenosine 3',5'-bisphosphate  (cytosol)

3. Steryl-sulfatase (STS3), EC 3.1.6.2
   Cholesterol sulfate + H2O ⇌ Chsterol c + H+ + Sulfate  (cytosol)

4. Steryl-Sulfatase (RE1099C)
   17Alpha-Hydroxypregnenolone Sulfate + H2O ⇌ 17alpha-Hydroxypregnenolone + H+ + Sulfate  (cytosol)

5. 17Alpha-Hydroxypregnenolone, Hydrogen-Donor:Oxygen Oxidoreductase (21-Hydroxylating) (HMR_1948)
   17alpha-Hydroxypregnenolone + H+ + NADPH + O2 ⇌ 17Alpha,21-Dihydroxypregnenolone + H2O + NADP+  (cytosol)

6. 3Beta-Hydroxy-Delta5-Steroid Dehydrogenase (HMR_1949)
   17Alpha,21-Dihydroxypregnenolone + NAD+ ⇌ 11docrtsl c + H+ + NADH  (cytosol)

7. Steroid 21-Monooxygenase (HMR_1988)
   17alpha-Hydroxyprogesterone + H+ + NADPH + O2 ⇌ 11docrtsl c + H2O + NADP+  (cytosol)

8. 3 beta-hydroxysteroid dehydrogenase/delta 5-->4-isomerase type I (HSD3B13), EC 5.3.3.1
   17alpha-Hydroxypregnenolone + NAD+ ⇌ 17alpha-Hydroxyprogesterone + H+ + NADH  (cytosol)

9. Steroid 17Alpha-Monooxygenase (HMR_1981)
   H+ + NADPH + O2 + Prgstrn c ⇌ 17alpha-Hydroxyprogesterone + H2O + NADP+  (cytosol)

10. Steroid, Reduced-Adrenal-Ferredoxin:Oxygen Oxidoreductase (11-Hydroxylating) (HMR_1989)
   17alpha-Hydroxyprogesterone + H+ + NADPH + O2 ⇌ 4-Pregnene-11Beta,17Alpha-Diol-3,20-Dione + H2O + NADP+  (cytosol)

11. 21-Deoxycortisol, Hydrogen-Donor:Oxygen Oxidoreductase (21-Hydroxylating) (HMR_1990)
   Crtsl c + H2O + NADP+ ⇌ 4-Pregnene-11Beta,17Alpha-Diol-3,20-Dione + H+ + NADPH + O2  (cytosol)

12. Steroid, Hydrogen-Donor:Oxygen Oxidoreductase (17-Alpha-Hydroxylating) (HMR_1991)
   4-Pregnene-11Beta,17Alpha-Diol-3,20-Dione + H2O + NADP+ ⇌ 11Beta-Hydroxyprogesterone + H+ + NADPH + O2  (cytosol)

13. 11Beta-Hydroxyprogesterone, Hydrogen-Donor:Oxygen Oxidoreductase (21-Hydroxylating) (HMR_1992)
   11Beta-Hydroxyprogesterone + H+ + NADPH + O2 ⇌ Corticosterone + H2O + NADP+  (cytosol)

14. Progesterone, Reduced Ferredoxin:Oxygen Oxidoreductase (11-Hydroxylating) (HMR_1993)
   H+ + NADPH + O2 + Prgstrn c ⇌ 11Beta-Hydroxyprogesterone + H2O + NADP+  (cytosol)

15. RE1096 (RE1096C)
   17alpha-Hydroxyprogesterone + NADPH + O2 ⇌ Acetate + Androst-4-ene-3,17-dione + H2O + NADP+  (cytosol)

16. RE1134 (RE1134C)
   17alpha-Hydroxypregnenolone + NADPH + O2 ⇌ Acetate + Dehydroepiandrosterone + H2O + NADP+  (cytosol)

17. RE2768 (RE2768C)
   Crtsl c + H+ + 2 NADPH + O2 ⇌ 11beta-Hydroxyandrost-4-ene-3,17-dione + Acetate + 2 H2O + 2 NADP+  (cytosol)

18. Dehydroepiandrosterone sulfotransferase (DHEASULT), EC 2.8.2.15, 2.8.2.2
   Dehydroepiandrosterone + 3'-Phosphoadenylyl sulfate ⇌ Dehydroepiandrosterone sulfate + H+ + Adenosine 3',5'-bisphosphate  (cytosol)

19. Steryl-sulfatase (STS1), EC 3.1.6.2
   Dehydroepiandrosterone sulfate + H2O ⇌ Dehydroepiandrosterone + H+ + Sulfate  (cytosol)

20. Steryl-sulfatase (STS2), EC 3.1.6.2
   Estrone 3-sulfate + H2O ⇌ Estrone cytosol + H+ + Sulfate  (cytosol)

21. Estrogen sulfotransferase (ESTSULT), EC 2.8.2.4
   Estrone cytosol + 3'-Phosphoadenylyl sulfate ⇌ Estrone 3-sulfate + H+ + Adenosine 3',5'-bisphosphate  (cytosol)

22. Steroid sulfotransferase (PRGNLONESULT), EC 2.8.2.2
   3'-Phosphoadenylyl sulfate + Prgnlone c ⇌ H+ + Adenosine 3',5'-bisphosphate + Pregnenolone sulfate  (cytosol)

23. Testosterone sulfotransferase (TSTSTERONESULT)
   3'-Phosphoadenylyl sulfate + Tststerone c ⇌ H+ + Adenosine 3',5'-bisphosphate + Tststerones c  (cytosol)

24. Steryl-sulfatase (STS4), EC 3.1.6.2
   H2O + Pregnenolone sulfate ⇌ H+ + Prgnlone c + Sulfate  (cytosol)

25. Formation of 21-Hydroxypregnenolone (21HPRGNLONE)
   H+ + NADPH + O2 + Prgnlone c ⇌ 21-Hydroxypregnenolone + H2O + NADP+  (cytosol)

26. Pregnenolone, Hydrogen-Donor:Oxygen Oxidoreductase (21-Hydroxylating) (HMR_1940)
   H+ + NADPH + O2 + Prgnlone c ⇌ 21-Hydroxypregnenolone + H2O + NADP+  (cytosol)

27. 3Beta-Hydroxy-Delta5-Steroid Dehydrogenase (HMR_1941)
   21-Hydroxypregnenolone + NAD+ ⇌ 11-Deoxycorticosterone + H+ + NADH  (cytosol)

28. Steroid 21-Monooxygenase (HMR_2007)
   H+ + NADPH + O2 + Prgstrn c ⇌ 11-Deoxycorticosterone + H2O + NADP+  (cytosol)

29. 3Beta-Hydroxy-Delta5-Steroid Dehydrogenase (HMR_1979)
   NAD+ + Prgnlone c ⇌ Pregn-5-Ene-3,20-Dione + H+ + NADH  (cytosol)

30. Steroid Delta-Isomerase (HMR_1980)
   Pregn-5-Ene-3,20-Dione ⇌ Prgstrn c  (cytosol)

31. Aldo-keto reductase family 1, member C1 (chlordecone reductase; 3-alpha hydroxysteroid dehydrogenase, type I; dihydrodiol dehydrogenase 4) (AKR1C1), EC 1.1.1.149
   H+ + NADPH + Prgstrn c ⇌ 20alpha-Hydroxyprogesterone + NADP+  (cytosol)

32. Transferred to 1.3.1.30 And 1.3.1.22 (HMR_2002)
   5alpha-Pregnane-3,20-dione + NADP+ ⇌ H+ + NADPH + Prgstrn c  (cytosol)

33. 3 beta-hydroxysteroid dehydrogenase/delta 5-->4-isomerase type I (HSD3B11), EC 5.3.3.1
   NAD+ + Prgnlone c ⇌ H+ + NADH + Prgstrn c  (cytosol)

34. Testicular 17-beta-hydroxysteroid dehydrogenase (HSD17B1), EC 1.1.1.51, 1.1.1.62
   Estrone cytosol + H+ + NADPH ⇌ Estradiol c + NADP+  (cytosol)

35. Hydroxylation of Androst-4-Ene-3, 17-Dione (AND19ONEc)
   Androst-4-ene-3,17-dione + H+ + NADPH + O2 ⇌ 19-Hydroxyandrost-4-Ene-3,17-Dione + H2O + NADP+  (cytosol)

36. 17Beta-Estradiol 17-Dehydrogenase (RE2766C), EC 1.1.1.64
   NADP+ + Tststerone c ⇌ Androst-4-ene-3,17-dione + H+ + NADPH  (cytosol)

37. ESTR2r
   16alpha-Hydroxyestrone + H+ + NADH ⇌ Estriol c + NAD+  (endoplasmic reticulum)

38. ESTRr
   Estradiol c + H+ + NADPH + O2 ⇌ Estriol c + H2O + NADP+  (endoplasmic reticulum)

39. UDP-glucuronosyltransferase 1-10 precursor, microsomal (UGT1A8r), EC 2.4.1.17
   Estriol c + UDP-D-glucuronate ⇌ 16-Glucuronide-estriol + UDP  (endoplasmic reticulum)

40. 3Alpha, 7Alpha, 12Alpha-Trihydroxy-5Beta-Cholest-24-Enoyl Coenzyme A Hydratase (HMR_1644)
   3alpha,7alpha,12alpha-Trihydroxy-5beta-cholest-24-enoyl-CoA + H2O ⇌ 3alpha,7alpha,12alpha,24-Tetrahydroxy-5beta-cholestanoyl-CoA  (mitochondria)

41. 3-Hydroxyacyl Coenzyme A Dehydrogenase (HMR_1651)
   3alpha,7alpha,12alpha,24-Tetrahydroxy-5beta-cholestanoyl-CoA + NAD+ ⇌ 3alpha,7alpha,12alpha-Trihydroxy-5beta-24-oxocholestanoyl-CoA + H+ + NADH  (mitochondria)

42. HMR 1927 (HMR_1927)
   Chsterol c + H+ + NADPH + O2 ⇌ Cholest-5-En-3Beta,22R-Diol + H2O + NADP+  (mitochondria)

43. 22Beta-Hydroxycholesterol:Oxygen Oxidoreductase (Side-Chain-Cleaving) (HMR_1928)
   Cholest-5-En-3Beta,22R-Diol + H+ + NADPH + O2 ⇌ Cholest-5-En-3Beta,20R,22R-Triol + H2O + NADP+  (mitochondria)

44. 20Alpha, 22Beta-Dihydroxycholesterol, Ferredoxin:Oxygen Oxidoreductase (Side-Chain-Cleaving) (HMR_1929)
   Cholest-5-En-3Beta,20R,22R-Triol + H+ + NADPH + O2 ⇌ 4-Methylpentanal + 2 H2O + NADP+ + Prgnlone c  (mitochondria)

45. Cytochrome P450 11A1, mitochondrial [Precursor] (P45011A1m)
   Chsterol c + H+ + NADPH + 2 O2 ⇌ 4-Methylpentanal + 2 H2O + NADP+ + Prgnlone c  (mitochondria)

46. 11Beta-Hydroxysteroid Dehydrogenase (HMR_1996)
   Crtsl c + NADP+ ⇌ Cortsn r + H+ + NADPH  (cytosol)

47. 11-beta-hydroxysteroid dehydrogenase type 1 (HSD11B1r), EC 1.1.1.146
   Cortsn r + H+ + NADPH ⇌ Crtsl c + NADP+  (endoplasmic reticulum)

48. 11-beta-hydroxysteroid dehydrogenase type 2 (HSD11B2r), EC 1.1.1.146
   Cortsn r + H+ + NADH ⇌ Crtsl c + NAD+  (endoplasmic reticulum)

49. RE2768 (RE2768R)
   Crtsl c + H+ + NADPH ⇌ 11beta-Hydroxyandrost-4-ene-3,17-dione + Acetaldehyde + H2O + NADP+  (endoplasmic reticulum)

50. Cytochrome P450 17A1 (P45017A2r), EC 1.14.99.9
   17alpha-Hydroxypregnenolone + H+ + NADPH + 0.5 O2 ⇌ Acetaldehyde + Dehydroepiandrosterone + H2O + NADP+  (endoplasmic reticulum)

51. Cytochrome P450 17A1 (P45017A4r), EC 1.14.99.9
   17alpha-Hydroxyprogesterone + H+ + NADPH + 0.5 O2 ⇌ Acetaldehyde + Androst-4-ene-3,17-dione + H2O + NADP+  (endoplasmic reticulum)

52. 17-beta-hydroxysteroid dehydrogenase (HSD17B2r), EC 1.1.1.51
   Androst-4-ene-3,17-dione + H+ + NADH ⇌ NAD+ + Tststerone c  (endoplasmic reticulum)

53. Testicular 17-beta-hydroxysteroid dehydrogenase (HSD17B3r), EC 1.1.1.64
   Androst-4-ene-3,17-dione + H+ + NADPH ⇌ NADP+ + Tststerone c  (endoplasmic reticulum)

54. Aromatase (P45019A2r)
   NADPH + 2 O2 + Tststerone c ⇌ Estradiol c + Formate + 2 H2O + NADP+  (endoplasmic reticulum)

55. 17Beta-Estradiol 17-Dehydrogenase (HMR_2041)
   Estrone cytosol [endoplasmic reticulum] + H+ [cytosol] + NADPH [endoplasmic reticulum] ⇌ Estradiol c [endoplasmic reticulum] + NADP+ [endoplasmic reticulum]

56. Testicular 17-beta-hydroxysteroid dehydrogenase (HSD17B7r), EC 1.1.1.51, 1.1.1.62
   Estrone cytosol + H+ + NADPH ⇌ Estradiol c + NADP+  (endoplasmic reticulum)

57. 17-beta-hydroxysteroid dehydrogenase (HSD17B8r), EC 1.1.1.51, 1.1.1.62
   Estrone cytosol + H+ + NADH ⇌ Estradiol c + NAD+  (endoplasmic reticulum)

58. Cytochrome P450 1B1 (P4501B1r)
   Estradiol c + H+ + NADPH + O2 ⇌ H2O + 4,17 dihydroxy estradiol + NADP+  (endoplasmic reticulum)

59. UDP-glucuronosyltransferase 1-10 precursor, microsomal (UGT1A6r), EC 2.4.1.17
   Estradiol c + UDP-D-glucuronate ⇌ 17beta-estradiol 3-glucosiduronic acid + UDP  (endoplasmic reticulum)

60. Aromatase (P45019A1r)
   Androst-4-ene-3,17-dione + NADPH + 2 O2 ⇌ Estrone cytosol + Formate + 2 H2O + NADP+  (endoplasmic reticulum)

61. Steryl-sulfatase (STS2r), EC 3.1.6.2
   Estrone 3-sulfate + H2O ⇌ Estrone cytosol + H+ + Sulfate  (endoplasmic reticulum)

62. UDP-glucuronosyltransferase 1-10 precursor, microsomal (UGT1A1r), EC 2.4.1.17
   Estrone cytosol + UDP-D-glucuronate ⇌ Estrone 3-glucosiduronic acid + UDP  (endoplasmic reticulum)

63. Steryl-sulfatase (STS1r), EC 3.1.6.2
   Dehydroepiandrosterone sulfate + H2O ⇌ Dehydroepiandrosterone + H+ + Sulfate  (endoplasmic reticulum)

64. 3 beta-hydroxysteroid dehydrogenase/delta 5-->4-isomerase type I (HSD3B12r), EC 5.3.3.1
   Dehydroepiandrosterone + NAD+ ⇌ Androst-4-ene-3,17-dione + H+ + NADH  (endoplasmic reticulum)

65. Cytochrome P450 17A1 (P45017A4r_cho)
   17alpha-Hydroxyprogesterone + NADPH + O2 ⇌ Acetate + Androst-4-ene-3,17-dione + H2O + NADP+  (endoplasmic reticulum)

66. Cytochrome P450 17A1 (P45017A2r_cho)
   17alpha-Hydroxypregnenolone + NADPH + O2 ⇌ Acetate + Dehydroepiandrosterone + H2O + NADP+  (endoplasmic reticulum)

67. 3-oxo-5-alpha-steroid 4-dehydrogenase (SR5AR2r), EC 1.3.1.22
   Androst-4-ene-3,17-dione + H+ + NADPH ⇌ 5alpha-androstane-3,17-dione + NADP+  (endoplasmic reticulum)

68. 3 alpha-hydroxysteroid dehydrogenase (type 3) (HSD3A1r), EC 1.1.1.50
   5alpha-androstane-3,17-dione + H+ + NADH ⇌ Andrstrn c + NAD+  (endoplasmic reticulum)

69. 17-beta-hydroxysteroid dehydrogenase (type 7) (HSD17B9r)
   Andrstrn c + H+ + NADPH + 1.5 O2 ⇌ 16alpha-hydroxydehydroepiandrosterone + 2 H2O + NADP+  (endoplasmic reticulum)

70. 3 beta-hydroxysteroid dehydrogenase type 1 (HSD3B2r)
   16alpha-hydroxydehydroepiandrosterone + H+ + NADH ⇌ 5alpha-androstane-3,17-dione + H2O + NAD+  (endoplasmic reticulum)

71. 3 alpha-hydroxysteroid dehydrogenase (type 3) (HSD3A2r), EC 1.1.1.50
   5alpha-androstane-3,17-dione + H+ + NADPH ⇌ Andrstrn c + NADP+  (endoplasmic reticulum)

72. UDP-glucuronosyltransferase 1-10 precursor, microsomal (UGT1A3r), EC 2.4.1.17
   Andrstrn c + UDP-D-glucuronate ⇌ Androsterone glucuronide + UDP  (endoplasmic reticulum)

73. 3 beta-hydroxysteroid dehydrogenase type 1 (HSD3B3r)
   16alpha-hydroxydehydroepiandrosterone + H+ + NADPH ⇌ 5alpha-androstane-3,17-dione + H2O + NADP+  (endoplasmic reticulum)

74. Steryl-sulfatase (STS3r), EC 3.1.6.2
   Cholesterol sulfate + H2O ⇌ Chsterol c + H+ + Sulfate  (endoplasmic reticulum)

75. Steryl-sulfatase (STS4r), EC 3.1.6.2
   H2O + Pregnenolone sulfate ⇌ H+ + Prgnlone c + Sulfate  (endoplasmic reticulum)

76. 3 beta-hydroxysteroid dehydrogenase/delta 5-->4-isomerase type I (HSD3B11r), EC 5.3.3.1
   NAD+ + Prgnlone c ⇌ H+ + NADH + Prgstrn c  (endoplasmic reticulum)

77. Cytochrome P450 17A1 (P45017A3r), EC 1.14.99.9
   H+ + NADPH + O2 + Prgstrn c ⇌ 17alpha-Hydroxyprogesterone + H2O + NADP+  (endoplasmic reticulum)

78. 3 beta-hydroxysteroid dehydrogenase/delta 5-->4-isomerase type I (HSD3B13r), EC 5.3.3.1
   17alpha-Hydroxypregnenolone + NAD+ ⇌ 17alpha-Hydroxyprogesterone + H+ + NADH  (endoplasmic reticulum)

79. Steroid 21-hydroxylase (P45021A2r), EC 1.14.13
   17alpha-Hydroxyprogesterone + H+ + NADPH + O2 ⇌ 11docrtsl c + H2O + NADP+  (endoplasmic reticulum)

80. Steroid 21-hydroxylase (P45021A1r), EC 1.14.13
   H+ + NADPH + O2 + Prgstrn c ⇌ 11-Deoxycorticosterone + H2O + NADP+  (endoplasmic reticulum)

81. Cytochrome P450 17A1 (P45017A1r), EC 1.14.99.9
   H+ + NADPH + O2 + Prgnlone c ⇌ 17alpha-Hydroxypregnenolone + H2O + NADP+  (endoplasmic reticulum)

82. Cytochrome p450 P450 3A43 (P4503A43r), EC 1.14.14.1
   H+ + NADPH + O2 + Tststerone c ⇌ H2O + NADP+ + W hydroxy testosterone; 19-Hydroxytestosterone  (endoplasmic reticulum)

83. Cytochrome p450 P450 3A7 (P4503A7r)
   H+ + NADPH + O2 + Tststerone c ⇌ 6 beta hydroxy testosterone + H2O + NADP+  (endoplasmic reticulum)

84. 3-oxo-5-alpha-steroid 4-dehydrogenase (SR5ARr), EC 1.3.1.3
   H+ + NADPH + Tststerone c ⇌ 5alpha-Dihydrotestosterone + NADP+  (endoplasmic reticulum)

85. UDP-glucuronosyltransferase 1-10 precursor, microsomal (UGT1A9r)
   5alpha-Dihydrotestosterone + UDP-D-glucuronate ⇌ 5alpha-Dihydrotestosterone glucuronide + UDP  (endoplasmic reticulum)

86. UDP-glucuronosyltransferase 1-10 precursor, microsomal (UGT1A4r), EC 2.4.1.17
   Tststerone c + UDP-D-glucuronate ⇌ Testosterone 3-glucosiduronic acid + UDP  (endoplasmic reticulum)

87. Steroid 11-beta-hydroxylase (P45011B11m)
   11-Deoxycorticosterone + H+ + NADPH + O2 ⇌ Corticosterone + H2O + NADP+  (mitochondria)

88. Corticosterone 18-Monooxygenase (HMR_2010)
   Corticosterone + H+ + NADPH + O2 ⇌ 18-Hydroxycorticosterone + H2O + NADP+  (mitochondria)

89. Corticosterone 18-Monooxygenase (HMR_2011)
   18-Hydroxycorticosterone + H+ + NADPH + O2 ⇌ Aldstrn c + 2 H2O + NADP+  (mitochondria)

90. Steroid 11-beta-hydroxylase (P45011B21m)
   11-Deoxycorticosterone + H+ + NADPH + 2 O2 ⇌ Aldstrn c + 2 H2O + NADP+  (mitochondria)

91. Steroid 11-beta-hydroxylase (P45011B12m), EC 1.14.15.4
   11docrtsl c + H+ + NADPH + O2 ⇌ Crtsl c + H2O + NADP+  (mitochondria)

92. RE2768 (RE2768M)
   Crtsl c + H+ + 2 NADPH + O2 ⇌ 11beta-Hydroxyandrost-4-ene-3,17-dione + Acetate + 2 H2O + 2 NADP+  (mitochondria)

93. RE1096 (RE1096M)
   17alpha-Hydroxyprogesterone + NADPH + O2 ⇌ Acetate + Androst-4-ene-3,17-dione + H2O + NADP+  (mitochondria)

94. RE1134 (RE1134M)
   17alpha-Hydroxypregnenolone + NADPH + O2 ⇌ Acetate + Dehydroepiandrosterone + H2O + NADP+  (mitochondria)

95. UDP-glucuronosyltransferase 1-10 precursor, microsomal (UGT1A10r), EC 2.4.1.17
   Bilirubin cytosol + 2 H+ + UDP-D-glucuronate ⇌ Bilirubin monoglucuronide + UDP  (endoplasmic reticulum)

96. UDP-Glucuronosyltransferase 1-10 Precursor, Microsomal (UGT1A10r_1)
   Bilirubin cytosol + UDP-D-glucuronate ⇌ Bilirubin monoglucuronide + UDP  (endoplasmic reticulum)

97. UDP-glucuronosyltransferase 1-10 precursor, microsomal (UGT1A2r), EC 2.4.1.95
   Bilirubin cytosol + 2 UDP-D-glucuronate ⇌ Bilirubin beta-diglucuronide + 2 UDP  (endoplasmic reticulum)

98. UDP-glucuronosyltransferase 1-10 precursor, microsomal (UGT1A7r), EC 2.4.1.17
   3alpha-Hydroxy-5beta-androstan-17-one + UDP-D-glucuronate ⇌ Etiocholan-3alpha-ol-17-one 3-glucuronide + UDP  (endoplasmic reticulum)